Teichoic acid biosynthesis - Trueperella pyogenes TP8
KEGG pathway tpyo00552
Organism: Trueperella pyogenes TP8 (Prokaryotes > Bacteria > Actinomycetota > Trueperella)
Derived from the reference map by orthology, which does not show that the pathway is active here.
Class: Metabolism > Glycan biosynthesis and metabolism

[Reactions]
- CDP-choline + (FucNAc4N)1 (GalNAc)2 (Glc)1 (Rib-ol)1 (P)1 (PP-Und)1 => (Cho)1 (FucNAc4N)1 (GalNAc)2 (Glc)1 (Rib-ol)1 (P)2 (PP-Und)1. CDP-choline + G13199 <=> CMP + G13200 (R12821, EC 2.7.8.-). Catalysed by lipopolysaccharide cholinephosphotransferase: X956_07445.
- di-trans,poly-cis-Undecaprenyl diphosphate => di-trans,poly-cis-Undecaprenyl phosphate. di-trans,poly-cis-Undecaprenyl diphosphate + H2O <=> di-trans,poly-cis-Undecaprenyl phosphate + Orthophosphate (R05627, EC 3.6.1.27). Catalysed by undecaprenyl-diphosphatase: X956_05400.
- UDP-N-acetyl-D-glucosamine + di-trans,poly-cis-Undecaprenyl phosphate => N-Acetyl-alpha-D-glucosaminyl-diphospho-ditrans,octacis-undecaprenol. UDP-N-acetyl-D-glucosamine + di-trans,poly-cis-Undecaprenyl phosphate <=> N-Acetyl-alpha-D-glucosaminyl-diphospho-ditrans,octacis-undecaprenol + UMP (R12859, EC 2.7.8.33). Catalysed by UDP-GlcNAc:undecaprenyl-phosphate/decaprenyl-phosphate GlcNAc-1-phosphate transferase: X956_07955.
